One subsystem of AGORA2 Staphylococcus aureus M1374, a genome-scale metabolic model of Staphylococcus aureus M1374, version 2.01: 184 reactions and 145 genes (part 1 of 2).

1. 2-Oxobutanoate transport via proton symport, reversible
   2-Oxobutanoate [extracellular space] + H+ [extracellular space] <-> 2-Oxobutanoate [cytosol] + H+ [cytosol]

2. Acetaldehyde Reversible Transport
   Acetaldehyde [extracellular space] <-> Acetaldehyde [cytosol]

3. N-Acetyl-D-glucosamine transport via PEP:Pyr PTS, EC 2.7.1.69
   N-acetyl-D-glucosamine [extracellular space] + Phosphoenolpyruvate [cytosol] -> N-acetyl-D-glucosamine 6-phosphate(2-) [cytosol] + Pyruvate [cytosol]
   Genes: unknown gene and WWO_RS08970 and (WWO_RS12120 or WWO_RS05100) and (WWO_RS12120 or WWO_RS05100)

4. N-acetylneuraminic acid uptake via ABC transporter
   N-acetylneuraminate [extracellular space] + ATP [cytosol] + H2O [cytosol] -> N-acetylneuraminate [cytosol] + ADP [cytosol] + H+ [cytosol] + phosphate [cytosol]

5. R acetoin diffusion
   (R)-Acetoin [extracellular space] <-> (R)-Acetoin [cytosol]

6. acetate transporter
   Acetate [extracellular space] <-> Acetate [cytosol]

7. Adenosine Transport Cnt3
   Adenosine [extracellular space] + H+ [extracellular space] <-> Adenosine [cytosol] + H+ [cytosol]
   Genes: WWO_RS06425

8. 2-oxoglutarate reversible transport via symport
   2-Oxoglutarate [extracellular space] + H+ [extracellular space] <-> 2-Oxoglutarate [cytosol] + H+ [cytosol]
   Genes: WWO_RS17235

9. L-alanyl-L-aspartate transport via ABC system
   L-alanyl-L-aspartate [extracellular space] + ATP [cytosol] + H2O [cytosol] -> ADP [cytosol] + L-alanyl-L-aspartate [cytosol] + H+ [cytosol] + phosphate [cytosol]
   Genes: (WWO_RS08505 or WWO_RS08525) or (WWO_RS08495 or WWO_RS08535) or (WWO_RS08500 or WWO_RS08520) or WWO_RS16110 or (WWO_RS08515 or WWO_RS08510 or WWO_RS04960)

10. L-alanyl-L-glutamine transport via ABC system
   L-alanyl-L-glutamine [extracellular space] + ATP [cytosol] + H2O [cytosol] -> ADP [cytosol] + L-alanyl-L-glutamine [cytosol] + H+ [cytosol] + phosphate [cytosol]
   Genes: (WWO_RS08505 or WWO_RS08525) or (WWO_RS08495 or WWO_RS08535) or (WWO_RS08520 or WWO_RS08500) or WWO_RS16110 or (WWO_RS04960 or WWO_RS08515 or WWO_RS08510)

11. L-alanyl-L-glutamate transport via ABC system
   L-alanyl-L-glutamate [extracellular space] + ATP [cytosol] + H2O [cytosol] -> ADP [cytosol] + L-alanyl-L-glutamate [cytosol] + H+ [cytosol] + phosphate [cytosol]
   Genes: (WWO_RS08525 or WWO_RS08505) or (WWO_RS08495 or WWO_RS08535) or (WWO_RS08520 or WWO_RS08500) or WWO_RS16110 or (WWO_RS04960 or WWO_RS08515 or WWO_RS08510)

12. L-alanylglycine transport via ABC system
   L-alanylglycine [extracellular space] + ATP [cytosol] + H2O [cytosol] -> ADP [cytosol] + L-alanylglycine [cytosol] + H+ [cytosol] + phosphate [cytosol]
   Genes: (WWO_RS08505 or WWO_RS08525) or (WWO_RS08535 or WWO_RS08495) or (WWO_RS08520 or WWO_RS08500) or WWO_RS16110 or (WWO_RS08515 or WWO_RS04960 or WWO_RS08510)

13. L-alanyl-L-histidine transport via ABC system
   L-alanyl-L-histidine [extracellular space] + ATP [cytosol] + H2O [cytosol] -> ADP [cytosol] + L-alanyl-L-histidine [cytosol] + H+ [cytosol] + phosphate [cytosol]
   Genes: (WWO_RS08525 or WWO_RS08505) or (WWO_RS08495 or WWO_RS08535) or (WWO_RS08520 or WWO_RS08500) or WWO_RS16110 or (WWO_RS08515 or WWO_RS04960 or WWO_RS08510)

14. L-alanyl-L-leucine transport via ABC system
   L-alanyl-L-leucine [extracellular space] + ATP [cytosol] + H2O [cytosol] -> ADP [cytosol] + L-alanyl-L-leucine [cytosol] + H+ [cytosol] + phosphate [cytosol]
   Genes: (WWO_RS08525 or WWO_RS08505) or (WWO_RS08535 or WWO_RS08495) or (WWO_RS08520 or WWO_RS08500) or WWO_RS16110 or (WWO_RS08515 or WWO_RS04960 or WWO_RS08510)

15. Transport of Alanine via Pat4
   L-alanine [extracellular space] <-> L-alanine [cytosol]
   Genes: 1169275.3.1562.peg or 1169275.3.2339.peg

16. L-alanyl-L-threonine transport via ABC system
   L-alanyl-L-threonine [extracellular space] + ATP [cytosol] + H2O [cytosol] -> ADP [cytosol] + L-alanyl-L-threonine [cytosol] + H+ [cytosol] + phosphate [cytosol]
   Genes: (WWO_RS08505 or WWO_RS08525) or (WWO_RS08495 or WWO_RS08535) or (WWO_RS08500 or WWO_RS08520) or WWO_RS16110 or (WWO_RS04960 or WWO_RS08515 or WWO_RS08510)

17. L-alanine transport in via proton symport
   L-alanine [extracellular space] + H+ [extracellular space] -> L-alanine [cytosol] + H+ [cytosol]
   Genes: WWO_RS10330

18. Alanine-Sodium Symporter
   L-alanine [extracellular space] + Sodium [extracellular space] -> L-alanine [cytosol] + Sodium [cytosol]
   Genes: WWO_RS08620

19. arbutin transport via PEP:Pyr PTS
   Arbutin [extracellular space] + Phosphoenolpyruvate [cytosol] -> Arbutin 6-phosphate [cytosol] + Pyruvate [cytosol]
   Genes: unknown genes and WWO_RS08970

20. L-arabinose transport via ABC system, EC 3.6.3.17
   L-arabinose [extracellular space] + ATP [cytosol] + H2O [cytosol] -> ADP [cytosol] + L-arabinose [cytosol] + H+ [cytosol] + phosphate [cytosol]
   Genes: WWO_RS04845

21. L-arginine transport via ABC system, EC 3.6.3.21
   L-arginine [extracellular space] + ATP [cytosol] + H2O [cytosol] -> ADP [cytosol] + L-arginine [cytosol] + H+ [cytosol] + phosphate [cytosol]
   Genes: 1169275.3.1721_30.peg

22. Y+Lat2 Utilized Transport
   L-arginine [extracellular space] + Ornithine [cytosol] <-> L-arginine [cytosol] + Ornithine [extracellular space]
   Genes: 1169275.3.1037.peg or 1169275.3.19.peg or 1169275.3.2531.peg

23. arsenobetaine transport in via ABC system
   Arsenobetaine [extracellular space] + ATP [cytosol] + H2O [cytosol] -> ADP [cytosol] + Arsenobetaine [cytosol] + H+ [cytosol] + phosphate [cytosol]
   Genes: unknown genes and WWO_RS07415

24. arsenobetaine transport in via proton symport
   Arsenobetaine [extracellular space] + H+ [extracellular space] <-> Arsenobetaine [cytosol] + H+ [cytosol]
   Genes: WWO_RS14745 or WWO_RS10295

25. arsenite transport via diffusion
   arsenite [extracellular space] <-> arsenite [cytosol]
   Genes: WWO_RS12345

26. Arsenate transport via permease
   arsenate [extracellular space] <-> arsenate [cytosol]
   Genes: WWO_RS12345

27. L-aspartate reversible transport via proton symport
   L-aspartate [extracellular space] + H+ [extracellular space] <-> L-aspartate [cytosol] + H+ [cytosol]
   Genes: WWO_RS15695

28. Biotin transport via ABC system
   ATP [cytosol] + Biotin [extracellular space] + H2O [cytosol] -> ADP [cytosol] + Biotin [cytosol] + H+ [cytosol] + phosphate [cytosol]

29. Benzamide transport via proton symport
   Benzamide [extracellular space] + H+ [extracellular space] <-> Benzamide [cytosol] + H+ [cytosol]

30. beta-glucuronidase reaction product export Benzoate
   benzoate [cytosol] -> benzoate [extracellular space]

31. Calcium transport via proton antiport, irreversible
   calcium(2+) [extracellular space] + H+ [cytosol] -> calcium(2+) [cytosol] + H+ [extracellular space]

32. cadmium transport out via ABC system, EC 3.6.3.3, 3.6.3.46
   ATP [cytosol] + Cadmium [cytosol] + H2O [cytosol] -> ADP [cytosol] + Cadmium [extracellular space] + H+ [cytosol] + phosphate [cytosol]
   Genes: WWO_RS16555

33. L-cysteinylglycine transport via ABC system
   ATP [cytosol] + L-cysteinylglycine [extracellular space] + H2O [cytosol] -> ADP [cytosol] + L-cysteinylglycine [cytosol] + H+ [cytosol] + phosphate [cytosol]
   Genes: (WWO_RS08525 or WWO_RS08505) or (WWO_RS08495 or WWO_RS08535) or (WWO_RS08500 or WWO_RS08520) or WWO_RS16110 or (WWO_RS08515 or WWO_RS04960 or WWO_RS08510)

34. choline transport via ABC system
   ATP [cytosol] + Choline [extracellular space] + H2O [cytosol] -> ADP [cytosol] + Choline [cytosol] + H+ [cytosol] + phosphate [cytosol]
   Genes: (WWO_RS16005 and WWO_RS16020 and WWO_RS16010 and WWO_RS16015) or WWO_RS07420

35. choline transport via proton symport, reversible
   Choline [extracellular space] + H+ [extracellular space] <-> Choline [cytosol] + H+ [cytosol]
   Genes: WWO_RS16840

36. Choline ABC transport
   ATP [cytosol] + Choline sulfate [extracellular space] + H2O [cytosol] -> ADP [cytosol] + Choline sulfate [cytosol] + H+ [cytosol] + phosphate [cytosol]
   Genes: WWO_RS16020 and WWO_RS16005 and WWO_RS16010 and WWO_RS16015

37. CO2 Transporter via Diffusion
   CO2 [extracellular space] <-> CO2 [cytosol]

38. cobalt transport in/out via permease (no H+)
   Co2+ [cytosol] <-> Co2+ [extracellular space]
   Genes: WWO_RS15665 or WWO_RS15515

39. L-carnitine transport via ABC system
   ATP [cytosol] + L-Carnitine [extracellular space] + H2O [cytosol] -> ADP [cytosol] + L-Carnitine [cytosol] + H+ [cytosol] + phosphate [cytosol]
   Genes: WWO_RS16015 and WWO_RS16010 and WWO_RS16005 and WWO_RS16020

40. Crotono-betaine ABC transport
   ATP [cytosol] + crotonobetaine [extracellular space] + H2O [cytosol] -> ADP [cytosol] + crotonobetaine [cytosol] + H+ [cytosol] + phosphate [cytosol]
   Genes: WWO_RS07415 and unknown genes

41. L-cysteine transport via ABC system, EC 3.6.3.21
   ATP [cytosol] + L-cysteine [extracellular space] + H2O [cytosol] -> ADP [cytosol] + L-cysteine [cytosol] + H+ [cytosol] + phosphate [cytosol]
   Genes: WWO_RS15845

42. cytidine transport in via proton symport
   Cytidine [extracellular space] + H+ [extracellular space] -> Cytidine [cytosol] + H+ [cytosol]
   Genes: WWO_RS06425

43. Cytidine Transport in via Sodium Symport
   Cytidine [extracellular space] + Sodium [extracellular space] -> Cytidine [cytosol] + Sodium [cytosol]
   Genes: WWO_RS05330

44. diacetyl transport out via proton antiport
   Diacetyl [cytosol] + H+ [extracellular space] -> Diacetyl [extracellular space] + H+ [cytosol]

45. deoxyadenosine transport in via proton symport reversible
   2-deoxyadenosine [extracellular space] + H+ [extracellular space] <-> 2-deoxyadenosine [cytosol] + H+ [cytosol]
   Genes: WWO_RS06425 and unknown gene

46. D-Alanine Transport via Proton Symport
   D-alanine [extracellular space] + H+ [extracellular space] <-> D-alanine [cytosol] + H+ [cytosol]
   Genes: (WWO_RS15970 or WWO_RS11975) or WWO_RS10330 or ((WWO_RS11975 or WWO_RS15970) and unknown gene)

47. deoxycytidine transport in via proton symport reversible
   Deoxycytidine [extracellular space] + H+ [extracellular space] <-> Deoxycytidine [cytosol] + H+ [cytosol]
   Genes: WWO_RS06425

48. Gemcitabine (2,2-difluorodeoxycytidine) Purine nucleoside ABC transporter
   ATP [cytosol] + Gemcitabine [extracellular space] + H2O [cytosol] -> ADP [cytosol] + Gemcitabine [cytosol] + H+ [cytosol] + phosphate [cytosol]

49. 2,2-Difluorodeoxyuridine export
   2,2-Difluorodeoxyuridine [cytosol] -> 2,2-Difluorodeoxyuridine [extracellular space]

50. deoxyguanosine transport in via proton symport
   Deoxyguanosine [extracellular space] + H+ [extracellular space] -> Deoxyguanosine [cytosol] + H+ [cytosol]
   Genes: WWO_RS06425

51. deoxyinosine transport in via proton symport
   Deoxyinosine [extracellular space] + H+ [extracellular space] -> Deoxyinosine [cytosol] + H+ [cytosol]
   Genes: WWO_RS06425

52. Deoxyribose transport via ABC system
   ATP [cytosol] + 2-deoxy-D-ribose [extracellular space] + H2O [cytosol] -> ADP [cytosol] + 2-deoxy-D-ribose [cytosol] + H+ [cytosol] + phosphate [cytosol]
   Genes: unknown genes and WWO_RS05120 and unknown gene

53. d_Serine transport via proton symport
   H+ [extracellular space] + D-serine [extracellular space] <-> H+ [cytosol] + D-serine [cytosol]
   Genes: WWO_RS15970 or WWO_RS11975

54. deoxyuridine transport in via proton symport
   Deoxyuridine [extracellular space] + H+ [extracellular space] -> Deoxyuridine [cytosol] + H+ [cytosol]
   Genes: WWO_RS06425

55. D-Lactate Transport via Proton Symport
   H+ [extracellular space] + D-lactate [extracellular space] <-> H+ [cytosol] + D-lactate [cytosol]

56. ethanol reversible transport via proton symport
   Ethanol [extracellular space] + H+ [extracellular space] <-> Ethanol [cytosol] + H+ [cytosol]

57. Fucose 1-phosphate transport via phosphate antiport
   L-Fucose 1-phosphate [extracellular space] + 2 phosphate [cytosol] <-> L-Fucose 1-phosphate [cytosol] + 2 phosphate [extracellular space]
   Genes: WWO_RS04885

58. iron (II) transport via ABC system
   ATP [cytosol] + Fe2+ [extracellular space] + H2O [cytosol] -> ADP [cytosol] + Fe2+ [cytosol] + H+ [cytosol] + phosphate [cytosol]
   Genes: WWO_RS16685 or WWO_RS16520

59. iron (III) transport via ABC system, EC 3.6.3.30
   ATP [cytosol] + Fe3+ [extracellular space] + H2O [cytosol] -> ADP [cytosol] + Fe3+ [cytosol] + H+ [cytosol] + phosphate [cytosol]

60. iron III transport
   Fe3+ [extracellular space] -> Fe3+ [cytosol]
   Genes: WWO_RS05480 and WWO_RS05475

61. Ferrichrome transport via ABC module
   ATP [cytosol] + Ferrichrome [extracellular space] + H2O [cytosol] -> ADP [cytosol] + Ferrichrome [cytosol] + H+ [cytosol] + phosphate [cytosol]
   Genes: (WWO_RS07480 and (WWO_RS07470 or WWO_RS07475) and WWO_RS07485) or (WWO_RS07050 and unknown genes or (WWO_RS14695 and WWO_RS14690) or (WWO_RS04360 or WWO_RS08740 or WWO_RS14700)

62. iron (III) dicitrate transport via ABC system
   ATP [cytosol] + 2 Citrate [extracellular space] + Fe3+ [extracellular space] + H2O [cytosol] -> ADP [cytosol] + 2 Citrate [cytosol] + Fe3+ [cytosol] + H+ [cytosol] + phosphate [cytosol]
   Genes: WWO_RS06865

63. Folate Transport by ABCa11
   ATP [cytosol] + Folate [cytosol] + H2O [cytosol] -> ADP [cytosol] + Folate [extracellular space] + H+ [cytosol] + phosphate [cytosol]
   Genes: 1169275.3.2123_27.peg

64. formate transport in via proton symport
   Formate [extracellular space] + H+ [extracellular space] <-> Formate [cytosol] + H+ [cytosol]
   Genes: WWO_RS15790 or WWO_RS05290

65. D-fructose transport via PEP:Pyr PTS
   D-Fructose [extracellular space] + Phosphoenolpyruvate [cytosol] -> D-Fructose 1-phosphate [cytosol] + Pyruvate [cytosol]
   Genes: WWO_RS07310 and WWO_RS08970 and WWO_RS07310 and unknown gene and WWO_RS07310

66. Glucose-6-phosphate transport via phosphate antiport
   D-Glucose 6-phosphate [extracellular space] + 2 phosphate [cytosol] -> D-Glucose 6-phosphate [cytosol] + 2 phosphate [extracellular space]
   Genes: WWO_RS04885

67. Galactitol transport via PEP:Pyr PTS
   galactitol [extracellular space] + Phosphoenolpyruvate [cytosol] -> Galactitol 1-phosphate [cytosol] + Pyruvate [cytosol]
   Genes: WWO_RS05005 and unknown gene and WWO_RS05000 and WWO_RS08970 and WWO_RS05010

68. D-galactose transport via ABC system, EC 3.6.3.17
   ATP [cytosol] + D-Galactose [extracellular space] + H2O [cytosol] -> ADP [cytosol] + D-Galactose [cytosol] + H+ [cytosol] + phosphate [cytosol]

69. D-glucosamine transport via PEP:Pyr PTS
   D-Glucosamine [extracellular space] + Phosphoenolpyruvate [cytosol] -> D-Glucosamine 6-phosphate [cytosol] + Pyruvate [cytosol]
   Genes: unknown gene and WWO_RS08970

70. gbbtn[c] ABC transport
   ATP [cytosol] + gamma-butyrobetaine [extracellular space] + H2O [cytosol] -> ADP [cytosol] + gamma-butyrobetaine [cytosol] + H+ [cytosol] + phosphate [cytosol]
   Genes: unknown genes and WWO_RS07415

71. D-gluconate transport via proton symport, reversible
   D-gluconate [extracellular space] + H+ [extracellular space] <-> D-gluconate [cytosol] + H+ [cytosol]
   Genes: WWO_RS16290

72. D-glucose transport via ABC system, EC 3.6.3.17
   ATP [cytosol] + D-glucose [extracellular space] + H2O [cytosol] -> ADP [cytosol] + D-glucose [cytosol] + H+ [cytosol] + phosphate [cytosol]
   Genes: WWO_RS04845

73. D-glucose transport via PEP:Pyr PTS
   D-glucose [extracellular space] + Phosphoenolpyruvate [cytosol] -> D-Glucose 6-phosphate [cytosol] + Pyruvate [cytosol]
   Genes: ((WWO_RS10655 or WWO_RS16460) and WWO_RS16460 and WWO_RS16460) or (WWO_RS08970 and (WWO_RS16460 or WWO_RS10655) and WWO_RS16460 and WWO_RS16460 and unknown gene) or (WWO_RS04985 and WWO_RS04985)

74. L-glutamine transport via ABC system, EC 3.6.3.21
   ATP [cytosol] + L-glutamine [extracellular space] + H2O [cytosol] -> ADP [cytosol] + L-glutamine [cytosol] + H+ [cytosol] + phosphate [cytosol]
   Genes: 1169275.3.1720_24.peg

75. L-glutamate transport via ABC system, EC 3.6.3.21
   ATP [cytosol] + L-glutamate [extracellular space] + H2O [cytosol] -> ADP [cytosol] + L-glutamate [cytosol] + H+ [cytosol] + phosphate [cytosol]
   Genes: WWO_RS12795

76. L-glutamate transport via proton symport, reversible
   L-glutamate [extracellular space] + H+ [extracellular space] <-> L-glutamate [cytosol] + H+ [cytosol]
   Genes: WWO_RS15695

77. Glycyl-L-asparagine transport via ABC system
   ATP [cytosol] + Glycyl-L-asparagine [extracellular space] + H2O [cytosol] -> ADP [cytosol] + Glycyl-L-asparagine [cytosol] + H+ [cytosol] + phosphate [cytosol]
   Genes: (WWO_RS08525 or WWO_RS08505) or (WWO_RS08495 or WWO_RS08535) or (WWO_RS08500 or WWO_RS08520) or WWO_RS16110 or (WWO_RS08515 or WWO_RS08510 or WWO_RS04960)

78. Glycyl-L-aspartate transport via ABC system
   ATP [cytosol] + Glycyl-L-aspartate [extracellular space] + H2O [cytosol] -> ADP [cytosol] + Glycyl-L-aspartate [cytosol] + H+ [cytosol] + phosphate [cytosol]
   Genes: (WWO_RS08525 or WWO_RS08505) or (WWO_RS08535 or WWO_RS08495) or (WWO_RS08520 or WWO_RS08500) or WWO_RS16110 or (WWO_RS08510 or WWO_RS08515 or WWO_RS04960)

79. Glycine betaine transport via ABC system
   ATP [cytosol] + glycine betaine [extracellular space] + H2O [cytosol] -> ADP [cytosol] + glycine betaine [cytosol] + H+ [cytosol] + phosphate [cytosol]
   Genes: (unknown gene and WWO_RS07415 and unknown gene) or WWO_RS07415

80. Glycine betaine transport via proton symport, reversible
   glycine betaine [extracellular space] + H+ [extracellular space] <-> glycine betaine [cytosol] + H+ [cytosol]
   Genes: WWO_RS14745 or WWO_RS10295

81. glycerol-3-phosphate transport in via proton symport irreversible
   Glycerol 3-phosphate [extracellular space] + H+ [extracellular space] -> Glycerol 3-phosphate [cytosol] + H+ [cytosol]
   Genes: WWO_RS05445

82. Gly-Cys ABC transporter
   ATP [cytosol] + Gly-Cys [extracellular space] + H2O [cytosol] -> ADP [cytosol] + Gly-Cys [cytosol] + H+ [cytosol] + phosphate [cytosol]
   Genes: (WWO_RS08505 or WWO_RS08525) or (WWO_RS08495 or WWO_RS08535) or (WWO_RS08520 or WWO_RS08500) or WWO_RS16110 or (WWO_RS08515 or WWO_RS04960 or WWO_RS08510)

83. Glycerol Transport via Channel
   Glycerol [cytosol] <-> Glycerol [extracellular space]
   Genes: WWO_RS10040

84. Glycyl-L-glutamine transport via ABC system
   ATP [cytosol] + Glycyl-L-glutamine [extracellular space] + H2O [cytosol] -> ADP [cytosol] + Glycyl-L-glutamine [cytosol] + H+ [cytosol] + phosphate [cytosol]
   Genes: (WWO_RS08525 or WWO_RS08505) or (WWO_RS08535 or WWO_RS08495) or (WWO_RS08520 or WWO_RS08500) or WWO_RS16110 or (WWO_RS08515 or WWO_RS08510 or WWO_RS04960)

85. Glycyl-L-glutamate transport via ABC system
   ATP [cytosol] + Glycyl-L-glutamate [extracellular space] + H2O [cytosol] -> ADP [cytosol] + Glycyl-L-glutamate [cytosol] + H+ [cytosol] + phosphate [cytosol]
   Genes: (WWO_RS08525 or WWO_RS08505) or (WWO_RS08535 or WWO_RS08495) or (WWO_RS08500 or WWO_RS08520) or WWO_RS16110 or (WWO_RS08515 or WWO_RS04960 or WWO_RS08510)

86. Transport of Glycylleucine by the Apical Pept1 Amino Acid Transporters
   Glycylleucine [extracellular space] + H+ [extracellular space] -> Glycylleucine [cytosol] + H+ [cytosol]
   Genes: (WWO_RS08525 or WWO_RS08505) or (WWO_RS08535 or WWO_RS08495) or (WWO_RS08500 or WWO_RS08520) or WWO_RS16110 or (WWO_RS08515 or WWO_RS08510 or WWO_RS04960)

87. Glycyl-L-methionine transport via ABC system
   ATP [cytosol] + Glycyl-L-methionine [extracellular space] + H2O [cytosol] -> ADP [cytosol] + Glycyl-L-methionine [cytosol] + H+ [cytosol] + phosphate [cytosol]
   Genes: (WWO_RS08505 or WWO_RS08525) or (WWO_RS08535 or WWO_RS08495) or (WWO_RS08500 or WWO_RS08520) or WWO_RS16110 or (WWO_RS08515 or WWO_RS04960 or WWO_RS08510)

Subsystem: Transport, extracellular